flavin biosynthesis I (bacteria and plants) in an organism that the file does not name
Subsystem of halo_metacycmodel_60 (Halo-GEM), a genome-scale metabolic model of an organism that the file does not name. It holds 9 reactions and 9 genes.

1. GTP cyclohydrolase II (GTP-CYCLOHYDRO-II-RXN), EC 3.5.4.25
   GTP + 3 H2O → 2,5-diamino-6-(5-phospho-D-ribosylamino)pyrimidin-4(3H)-one + formate + diphosphate + 2 H+  (system)
   Genes: g0632 or g1740 or g2948

2. diaminohydroxyphosphoribosylaminopyrimidine deaminase (RIBOFLAVINSYNDEAM-RXN), EC 3.5.4.26
   2,5-diamino-6-(5-phospho-D-ribosylamino)pyrimidin-4(3H)-one + H+ + H2O → ammonium + 5-amino-6-(5-phospho-D-ribosylamino)uracil  (system)
   Genes: g0633

3. 5-amino-6-(5-phosphoribosylamino)uracil reductase (RIBOFLAVINSYNREDUC-RXN), EC 1.1.1.193
   5-amino-6-(5-phospho-D-ribosylamino)uracil + NADPH + H+ → 5-amino-6-(5-phospho-D-ribitylamino)uracil + NADP+  (system)
   Genes: g0633

4. 5-amino-6-(5-phospho-D-ribitylamino)uracil phosphatase (RIBOPHOSPHAT-RXN), EC 3.1.3.104
   5-amino-6-(5-phospho-D-ribitylamino)uracil + H2O → 5-amino-6-(D-ribitylamino)uracil + phosphate  (system)
   Genes: g1803

5. 6,7-dimethyl-8-ribityllumazine synthase (LUMAZINESYN-RXN), EC 2.5.1.78
   5-amino-6-(D-ribitylamino)uracil + 1-deoxy-L-glycero-tetrulose 4-phosphate → 6,7-dimethyl-8-(1-D-ribityl)lumazine + H+ + phosphate + 2 H2O  (system)
   Genes: g0631 or g1443

6. riboflavine synthetase;riboflavin synthase;riboflaving synthase (RIBOFLAVIN-SYN-RXN), EC 2.5.1.9
   2 6,7-dimethyl-8-(1-D-ribityl)lumazine + H+ → 5-amino-6-(D-ribitylamino)uracil + riboflavin  (system)
   Genes: g3666

7. riboflavin kinase (RIBOFLAVINKIN-RXN), EC 2.7.1.26
   ATP + riboflavin → ADP + FMN + H+  (system)
   Genes: g1339

8. FAD synthetase;FMN adenylyltransferase (FADSYN-RXN), EC 2.7.7.2
   ATP + FMN + H+ → FAD + diphosphate  (system)
   Genes: g1339

9. 3,4-dihydroxy-2-butanone-4-phosphate synthase;3,4-dihydroxy-2-butanone 4-phosphate synthase;3,4 dihydroxy-2-butanone-4-phosphate synthase (DIOHBUTANONEPSYN-RXN), EC 4.1.99.12
   D-ribulose 5-phosphate → 1-deoxy-L-glycero-tetrulose 4-phosphate + formate + H+  (system)
   Genes: g0632